One subsystem of AGORA2 Hafnia alvei FB1, a genome-scale metabolic model of Hafnia alvei FB1, version 2.01: 6 reactions and 8 genes.
Reactions are grouped by the subsystem they have in other AGORA2 strains.

- ATP + GTP + H2O + sulfate => 5-adenylyl sulfate(2-) + GDP + phosphate + Diphosphate in the cytoplasm. Sulfate adenyltransferase (EC 2.7.7.4), encoded by AT03_RS17660 and AT03_RS17665.
- 3 H2O + Hydrogen sulfide + 3 NADP+ <=> 5 H+ + 3 NADPH + Sulfite in the cytoplasm. sulfite reductase (NADPH2) (EC 1.8.2.2), encoded by AT03_RS16280 and AT03_RS16275.
- hydrogen cyanide + thiosulfate(2-) <=> H+ + Sulfite + thiocyanate in the cytoplasm. Thiosulfate Sulfurtransferase (EC 2.8.1.1), encoded by AT03_RS20795.
- 2-Oxoglutarate + O2 + Taurine => Aminoacetaldehyde + CO2 + H+ + Sulfite + Succinate in the cytoplasm. Taurine dioxygenase (EC 1.14.11.17), encoded by AT03_RS20395.
- H2O + Phosphoadenosine phosphosulfate + Reduced thioredoxin => AMP + 2 H+ + phosphate + Sulfite + Oxidized thioredoxin in the cytoplasm. AMP,sulfite:thioredoxin-disulfide oxidoreductase(adenosine-5-phosphosulfate-forming) (EC 1.8.4.10), encoded by AT03_RS16270 and unknown gene.
- H+ + NADPH + Oxidized thioredoxin <=> NADP+ + Reduced thioredoxin in the cytoplasm. Thioredoxin reductase (EC 1.8.1.9), encoded by AT03_RS08185.

Subsystem: Sulfur metabolism